# Biosynthesis of nucleotide sugars - Wigglesworthia glossinidia endosymbiont of Glossina morsitans morsitan
KEGG pathway wgl01250
Organism: Wigglesworthia glossinidia endosymbiont of Glossina morsitans morsitan (Prokaryotes > Bacteria > Enterobacteria > Wigglesworthia)
The steps and any description are KEGG's general ones. This genome's genes are matched to them by orthology.
Class: Pathway map

UDP-MurNAc biosynthesis, Fru-6P => UDP-MurNAc (module M00995, complete in this genome)
1) D-Fructose 6-phosphate => D-Glucosamine 6-phosphate. L-Glutamine + D-Fructose 6-phosphate <=> L-Glutamate + D-Glucosamine 6-phosphate (R00768, EC 2.6.1.16). Catalysed by glutamine---fructose-6-phosphate transaminase (isomerizing): glmS (WIGMOR_0011).
2) D-Glucosamine 6-phosphate => alpha-D-Glucosamine 1-phosphate. alpha-D-Glucosamine 1-phosphate <=> D-Glucosamine 6-phosphate (R02060, EC 5.4.2.10). Catalysed by phosphoglucosamine mutase: glmM (WIGMOR_0555).
3) alpha-D-Glucosamine 1-phosphate => N-Acetyl-alpha-D-glucosamine 1-phosphate. Acetyl-CoA + alpha-D-Glucosamine 1-phosphate <=> CoA + N-Acetyl-alpha-D-glucosamine 1-phosphate (R05332, EC 2.3.1.157). Catalysed by bifunctional UDP-N-acetylglucosamine pyrophosphorylase / glucosamine-1-phosphate N-acetyltransferase: glmU (WIGMOR_0010).
4) N-Acetyl-alpha-D-glucosamine 1-phosphate => UDP-N-acetyl-alpha-D-glucosamine. UTP + N-Acetyl-alpha-D-glucosamine 1-phosphate <=> Diphosphate + UDP-N-acetyl-alpha-D-glucosamine (R00416, EC 2.7.7.23). Catalysed by bifunctional UDP-N-acetylglucosamine pyrophosphorylase / glucosamine-1-phosphate N-acetyltransferase: glmU.
5) UDP-N-acetyl-alpha-D-glucosamine => UDP-N-acetyl-3-(1-carboxyvinyl)-D-glucosamine. Phosphoenolpyruvate + UDP-N-acetyl-alpha-D-glucosamine <=> UDP-N-acetyl-3-(1-carboxyvinyl)-D-glucosamine + Orthophosphate (R00660, EC 2.5.1.7). Catalysed by UDP-N-acetylglucosamine 1-carboxyvinyltransferase: murA (WIGMOR_0439).
6) UDP-N-acetyl-3-(1-carboxyvinyl)-D-glucosamine => UDP-N-acetylmuramate. UDP-N-acetylmuramate + NAD+ <=> UDP-N-acetyl-3-(1-carboxyvinyl)-D-glucosamine + NADH + H+ (R03191, EC 1.3.1.98). Catalysed by UDP-N-acetylmuramate dehydrogenase: murB (WIGMOR_0243). Alternatively: UDP-N-acetylmuramate + NADP+ <=> UDP-N-acetyl-3-(1-carboxyvinyl)-D-glucosamine + NADPH + H+ (R03192, EC 1.3.1.98). Catalysed by UDP-N-acetylmuramate dehydrogenase: murB.

CMP-KDO biosynthesis, ribulose-5P => CMP-KDO (module M00063, partly present)
1) D-Ribulose 5-phosphate => D-Arabinose 5-phosphate. D-Arabinose 5-phosphate <=> D-Ribulose 5-phosphate (R01530, EC 5.3.1.13). Catalysed by arabinose-5-phosphate isomerase: kdsD (WIGMOR_0441).
2) D-Arabinose 5-phosphate => 3-Deoxy-D-manno-octulosonate 8-phosphate. 3-Deoxy-D-manno-octulosonate 8-phosphate + Orthophosphate <=> Phosphoenolpyruvate + D-Arabinose 5-phosphate + H2O (R03254, EC 2.5.1.55). Catalysed by 2-dehydro-3-deoxyphosphooctonate aldolase (KDO 8-P synthase): kdsA (WIGMOR_0424).
3) 3-Deoxy-D-manno-octulosonate 8-phosphate => 3-Deoxy-D-manno-octulosonate. Reaction R03350. No gene is listed for this step.
4) 3-Deoxy-D-manno-octulosonate => CMP-3-deoxy-D-manno-octulosonate. CTP + 3-Deoxy-D-manno-octulosonate <=> Diphosphate + CMP-3-deoxy-D-manno-octulosonate (R03351, EC 2.7.7.38). Catalysed by 3-deoxy-manno-octulosonate cytidylyltransferase (CMP-KDO synthetase): kdsB (WIGMOR_0528).

Und-P-alpha-L-Ara4N biosynthesis, UDP-Glc => UDP-L-Ara4FN => Und-P-alpha-L-Ara4N (module M00761, partly present)
1) UDP-glucose => UDP-glucuronate. UDP-glucose + H2O + 2 NAD+ <=> UDP-glucuronate + 2 NADH + 2 H+ (R00286, EC 1.1.1.22). Catalysed by UDPglucose 6-dehydrogenase: WIGMOR_0398.
2) UDP-glucuronate => UDP-L-Ara4O. UDP-glucuronate + NAD+ <=> UDP-L-Ara4O + CO2 + NADH + H+ (R07658, EC 1.1.1.305). Catalysed by UDP-4-amino-4-deoxy-L-arabinose formyltransferase / UDP-glucuronic acid dehydrogenase (UDP-4-keto-hexauronic acid decarboxylating): arnA (WIGMOR_0622).
3) UDP-L-Ara4O => UDP-L-Ara4N. Reaction R07659. No gene is listed for this step.
4) UDP-L-Ara4N => UDP-L-Ara4FN. 10-Formyltetrahydrofolate + UDP-L-Ara4N <=> Tetrahydrofolate + UDP-L-Ara4FN (R07660, EC 2.1.2.13). Catalysed by UDP-4-amino-4-deoxy-L-arabinose formyltransferase / UDP-glucuronic acid dehydrogenase (UDP-4-keto-hexauronic acid decarboxylating): arnA.
5) UDP-L-Ara4FN => Undecaprenyl phosphate alpha-L-Ara4FN. UDP-L-Ara4FN + di-trans,poly-cis-Undecaprenyl phosphate <=> Undecaprenyl phosphate alpha-L-Ara4FN + UDP (R07661, EC 2.4.2.53). Catalysed by undecaprenyl-phosphate 4-deoxy-4-formamido-L-arabinose transferase: arnC (WIGMOR_0623).
6) Undecaprenyl phosphate alpha-L-Ara4FN => Undecaprenyl phosphate alpha-L-Ara4N. Undecaprenyl phosphate alpha-L-Ara4FN + H2O <=> Undecaprenyl phosphate alpha-L-Ara4N + Formate (R07662, EC 3.5.1.-). Catalysed by undecaprenyl phosphate-alpha-L-ara4FN deformylase: pmrJ (WIGMOR_0621).

UDP-Glc biosynthesis, Glc => UDP-Glc (module M00549, partly present)
1) alpha-D-Glucose => alpha-D-Glucose 6-phosphate. Reaction R01786 or R02189. No gene is listed for this step.
2) alpha-D-Glucose 6-phosphate => D-Glucose 1-phosphate. D-Glucose 1-phosphate <=> alpha-D-Glucose 6-phosphate (R00959, EC 5.4.2.2). Catalysed by phosphoglucomutase: pgm (WIGMOR_0337).
3) D-Glucose 1-phosphate => UDP-glucose. UTP + D-Glucose 1-phosphate <=> Diphosphate + UDP-glucose (R00289, EC 2.7.7.9). Catalysed by UTP--glucose-1-phosphate uridylyltransferase: galU (WIGMOR_0397).

Further reactions
- dTDP-4-oxo-6-deoxy-D-glucose => dTDP-4-amino-4,6-dideoxy-D-galactose. dTDP-4-amino-4,6-dideoxy-D-galactose + 2-Oxoglutarate <=> dTDP-4-oxo-6-deoxy-D-glucose + L-Glutamate (R04438, EC 2.6.1.59). Catalysed by dTDP-4-amino-4,6-dideoxygalactose transaminase: rffA (WIGMOR_0472).
- alpha-D-Glucose 6-phosphate <=> D-Fructose 6-phosphate (R13199, EC 5.3.1.9). Catalysed by glucose-6-phosphate isomerase: pgi (WIGMOR_0144).

Modules complete in this genome
- UDP-GlcNAc biosynthesis, prokaryotes, Fru-6P => UDP-GlcNAc (M00909)
- UDP-MurNAc biosynthesis, Fru-6P => UDP-MurNAc (M00995)
